One subsystem of GCA_002222615.2 (dienerlab/2026_strain_course), a genome-scale metabolic model of an organism or community that the file does not name: 43 reactions and 4 genes.

- H2O + NADP + 2,5-Dioxopentanoate <-> 2 H+ + NADPH + 2-Oxoglutarate in the cytosol. 2,5-dioxopentanoate:NADP+ 5-oxidoreductase (EC 1.2.1.3), no gene assigned.
- H2O + NAD + Acetaldehyde -> 2 H+ + NADH + Acetate in the cytosol. Acetaldehyde:NAD+ oxidoreductase (EC 1.2.1.3), no gene assigned.
- 2 H+ + NADH + beta-Alanine <-> H2O + NAD + 3-Aminopropanal in the cytosol. 3-aminopropanal:NAD+ oxidoreductase (EC 1.2.1.3), no gene assigned.
- H2O + NAD + D-Glyceraldehyde -> 2 H+ + NADH + Glycerate in the cytosol. D-Glyceraldehyde:NAD+ oxidoreductase (EC 1.2.1.3), no gene assigned.
- H2O + NADP + 4-Aminobutanal -> 2 H+ + NADPH + GABA in the cytosol. 4-Aminobutyraldehyde:NAD+ oxidoreductase (EC 1.2.1.3), no gene assigned.
- H2O + O2 + Tryptamine -> NH3 + H2O2 + Indoleacetaldehyde in the cytosol. Tryptamine:oxygen oxidoreductase(deaminating)(flavin-containing) (EC 1.4.3.4), encoded by CP022412_2_2573 or CP022412_2_2829 or CP022412_2_856 or CP022412_2_868.
- H2O + NAD + Indoleacetaldehyde <-> 2 H+ + NADH + Indoleacetate in the cytosol. Indole-3-acetaldehyde:NAD+ oxidoreductase (EC 1.2.1.3), no gene assigned.
- H2O + O2 + Tyramine -> NH3 + H2O2 + 4-Hydroxyphenylacetaldehyde in the cytosol. Tyramine:oxygen oxidoreductase(deaminating)(flavin-containing) (EC 1.4.3.4), encoded by CP022412_2_2573 or CP022412_2_2829 or CP022412_2_856 or CP022412_2_868.
- H2O + O2 + Aminoacetone -> NH3 + H2O2 + 2-Oxopropanal in the cytosol. Aminoacetone:oxygen oxidoreductase(deaminating)(flavin-containing) (EC 1.4.3.4), encoded by CP022412_2_2573 or CP022412_2_2829 or CP022412_2_856 or CP022412_2_868.
- H2O + NAD + 2-Oxopropanal -> Pyruvate + 2 H+ + NADH in the cytosol. ALDEHYDE DEHYDROGENASE (EC 1.2.1.3), no gene assigned.
- H2O + O2 + Arterenol -> NH3 + H2O2 + 3,4-Dihydroxymandelaldehyde in the cytosol. 4-[(1R)-2-Amino-1-hydroxyethyl]-1,2-benzenediol:oxygen oxidoreductase(deaminating)(flavin-containing) (EC 1.4.3.4), encoded by CP022412_2_2573 or CP022412_2_2829 or CP022412_2_856 or CP022412_2_868.
- H2O + NAD + 3,4-Dihydroxymandelaldehyde <-> 2 H+ + NADH + Dihydroxymandelic acid in the cytosol. 3,4-Dihydroxymandelaldehyde:NAD+ oxidoreductase (EC 1.2.1.3), no gene assigned.
- H2O + NAD + 4-Aminobutanal -> 2 H+ + NADH + GABA in the cytosol. 4-aminobutanal:NAD+ 1-oxidoreductase (EC 1.2.1.3), no gene assigned.
- H2O + O2 + Phenethylamine -> NH3 + H2O2 + alpha-Tolualdehyde in the cytosol. Phenethylamine:oxygen oxidoreductase (deaminating) (EC 1.4.3.4), encoded by CP022412_2_2573 or CP022412_2_2829 or CP022412_2_856 or CP022412_2_868.
- H2O + O2 + Serotonin -> NH3 + H2O2 + 5-Hydroxyindoleacetaldehyde in the cytosol. 5-Hydroxytryptamine:oxygen oxidoreductase(deaminating)(flavin-containing) (EC 1.4.3.4), encoded by CP022412_2_2573 or CP022412_2_2829 or CP022412_2_856 or CP022412_2_868.
- H2O + NAD + 5-Hydroxyindoleacetaldehyde <-> 2 H+ + NADH + 5-Hydroxyindoleacetate in the cytosol. 5-Hydroxyindoleacetaldehyde:NAD+ oxidoreductase (EC 1.2.1.3), no gene assigned.
- H2O + O2 + L-Adrenaline -> H2O2 + 3,4-Dihydroxymandelaldehyde + Methanamine in the cytosol. 4-[(1R)-1-Hydroxy-2-(methylamino)ethyl]-1,2-benzenediol:oxygen oxidoreductase(deaminating)(flavin-containing) (EC 1.4.3.4), encoded by CP022412_2_2573 or CP022412_2_2829 or CP022412_2_856 or CP022412_2_868.
- H2O + NAD + 2-Propyn-1-al <-> 2 H+ + NADH + Propynoate in the cytosol. 2-Propyn-1-al:NAD+ oxidoreductase (EC 1.2.1.3), no gene assigned.
- 2 H2O + NAD + Glucurone -> 3 H+ + NADH + D-Glucarate in the cytosol. D-Glucuronolactone:NAD+ oxidoreductase (EC 1.2.1.3), no gene assigned.
- H2O + NAD + 4-Trimethylammoniobutanal <-> 2 H+ + NADH + gamma-butyrobetaine in the cytosol. 4-Trimethylammoniobutanal:NAD+ 1-oxidoreductase (EC 1.2.1.3), no gene assigned.
- H2O + NAD + 3-Oxo-2-methylpropanoate <-> 2 H+ + NADH + Methylmalonate in the cytosol. (S)-Methylmalonate semialdehyde:NAD+ oxidoreductase (EC 1.2.1.3), no gene assigned.
- H2O + O2 + N-Acetylputrescine -> NH3 + H2O2 + N4-Acetylaminobutanal in the cytosol. N-Acetylputrescine:oxygen oxidoreductase(deaminating)(flavin-containing) (EC 1.4.3.4), encoded by CP022412_2_2573 or CP022412_2_2829 or CP022412_2_856 or CP022412_2_868.
- H2O + NAD + N4-Acetylaminobutanal <-> 2 H+ + NADH + 4-Acetamidobutanoate in the cytosol. N4-Acetylaminobutanal:NAD+ oxidoreductase (EC 1.2.1.3), no gene assigned.
- H2O + NAD + Imidazole acetaldehyde <-> 2 H+ + NADH + 4-Imidazoleacetate in the cytosol. Imidazole acetaldehyde:NAD+ oxidoreductase (EC 1.2.1.3), no gene assigned.
- H2O + O2 + Dopamine -> NH3 + H2O2 + Protocatechuatealdehyde in the cytosol. 4-(2-Aminoethyl)-1,2-benzenediol:oxygen oxidoreductase(deaminating)(flavin-containing) (EC 1.4.3.4), encoded by CP022412_2_2573 or CP022412_2_2829 or CP022412_2_856 or CP022412_2_868.
- H2O + NAD + Protocatechuatealdehyde <-> 2 H+ + NADH + Homoprotocatechuate in the cytosol. 3,4-Dihydroxyphenylacetaldehyde:NAD+ oxidoreductase (EC 1.2.1.3), no gene assigned.
- H2O + NAD + 3alpha,7alpha-Dihydroxy-5beta-cholestan-26-al <-> 2 H+ + NADH + 3alpha,7alpha-Dihydroxy-5beta-cholestanate in the cytosol. 3alpha,7alpha-Dihydroxy-5beta-cholestan-26-al:NAD+ oxidoreductase (EC 1.2.1.3), no gene assigned.
- H2O + O2 + 3-Methylhistamine -> NH3 + H2O2 + Methylimidazoleacetaldehyde in the cytosol. N-Methylhistamine:oxygen oxidoreductase (deaminating) (copper-containing) (EC 1.4.3.4), encoded by CP022412_2_2573 or CP022412_2_2829 or CP022412_2_856 or CP022412_2_868.
- H2O + O2 + 3-Methoxytyramine -> NH3 + H2O2 + 3-Methoxy-4-hydroxyphenylacetaldehyde in the cytosol. 3-Methoxytyramine:oxygen oxidoreductase (deaminating) (copper-containing) (EC 1.4.3.4), encoded by CP022412_2_2573 or CP022412_2_2829 or CP022412_2_856 or CP022412_2_868.
- H2O + O2 + L-Normetanephrine -> NH3 + H2O2 + 3-Methoxy-4-hydroxyphenylglycolaldehyde in the cytosol. L-Normetanephrine:oxygen oxidoreductase (deaminating) (copper-containing) (EC 1.4.3.4), encoded by CP022412_2_2573 or CP022412_2_2829 or CP022412_2_856 or CP022412_2_868.
- H2O + NAD + 3-Methoxy-4-hydroxyphenylglycolaldehyde <-> 2 H+ + NADH + Vanillylmandelic acid in the cytosol. 3-Methoxy-4-hydroxyphenylglycolaldehyde:NAD+ oxidoreductase (EC 1.2.1.3), no gene assigned.
- H2O + O2 + L-Metanephrine -> H2O2 + Methanamine + 3-Methoxy-4-hydroxyphenylglycolaldehyde in the cytosol. L-Metanephrine:oxygen oxidoreductase (deaminating) (flavin-containing) (EC 1.4.3.4), encoded by CP022412_2_2573 or CP022412_2_2829 or CP022412_2_856 or CP022412_2_868.
- O2 + 3-Hydroxykynurenamine -> NH3 + H2O2 + Quinoline-4,8-diol in the cytosol. 3-Hydroxykynurenamine:oxygen oxidoreductase(deaminating)(flavin-containing) (EC 1.4.3.4), encoded by CP022412_2_2573 or CP022412_2_2829 or CP022412_2_856 or CP022412_2_868.
- O2 + 5-Hydroxykynurenamine -> NH3 + H2O2 + Quinoline-4,6-diol in the cytosol. 5-Hydroxykynurenamine:oxygen oxidoreductase(deaminating)(flavin-containing) (EC 1.4.3.4), encoded by CP022412_2_2573 or CP022412_2_2829 or CP022412_2_856 or CP022412_2_868.
- H2O + NAD + 2-Chloroethanal <-> 2 H+ + NADH + Chloroacetic acid in the cytosol. Chloroacetaldehyde:NAD+ oxidoreductase (EC 1.2.1.3), no gene assigned.
- H2O + NAD + Perillaldehyde <-> 2 H+ + NADH + Perillic acid in the cytosol. Aldehyde:NAD+ oxidoreductase (EC 1.2.1.3), no gene assigned.
- H2O + NAD + octanal <-> 2 H+ + NADH + octanoate in the cytosol. 1-octanal dehydrogenase (NAD+) (EC 1.2.1.3), no gene assigned.
- H2O + NAD + 1-Octanal <-> 2 H+ + NADH + octanoate in the cytosol. fatty aldehyde dehydrogenase (EC 1.2.1.3), no gene assigned.
- H2O + O2 + Didemethylcitalopram -> NH3 + H2O2 + Citalopram aldehyde in the cytosol. didemethylcitalopram:oxygen oxidoreductase(deaminating)(flavin-containing) (EC 1.4.3.4), encoded by CP022412_2_2573 or CP022412_2_2829 or CP022412_2_856 or CP022412_2_868.
- H2O + O2 + Citalopram -> H2O2 + Citalopram aldehyde + (CH3)2NH in the cytosol. Citalopram:oxygen oxidoreductase(deaminating)(flavin-containing) (EC 1.4.3.4), encoded by CP022412_2_2573 or CP022412_2_2829 or CP022412_2_856 or CP022412_2_868.
- H2O + O2 + Demethylcitalopram -> H2O2 + Methanamine + Citalopram aldehyde in the cytosol. Demethylcitalopram:oxygen oxidoreductase(deaminating)(flavin-containing) (EC 1.4.3.4), encoded by CP022412_2_2573 or CP022412_2_2829 or CP022412_2_856 or CP022412_2_868.
- H2O + NADP + Acetaldehyde -> 2 H+ + NADPH + Acetate in the cytosol. aldehyde dehydrogenase, putative / antiquitin, putative (EC 1.2.1.3), no gene assigned.
- H2O + NAD + 3-Butyn-1-al <-> 2 H+ + NADH + 3-Butynoate in the cytosol. 3-Butyn-1-al:NAD+ oxidoreductase (EC 1.2.1.3), no gene assigned.

Subsystem: aromatic biogenic amine degradation (bacteria)